A KEGG organism pathway
Organism: Sphingobacterium sp. ML3W (Prokaryotes > Bacteria > Bacteroidota > Sphingobacterium)
Genes are placed on KEGG's reference pathway by orthology. The organism may not use every step.

[Reactions]
- L-Selenocysteine => L-Alanine + Hydrogen selenide. L-Selenocysteine + Reduced acceptor <=> Hydrogen selenide + L-Alanine + Acceptor (R03599, EC 4.4.1.16). Catalysed by cysteine desulfurase / selenocysteine lyase: KO02_05920.
- Selenate => Adenylyl selenate. ATP + Selenate <=> Diphosphate + Adenylyl selenate (R04929, EC 2.7.7.4). Catalysed by sulfate adenylyltransferase subunit 1: KO02_11950; sulfate adenylyltransferase subunit 2: KO02_11955.
- Se-Methyl-L-selenocysteine => Methaneselenol. Se-Methyl-L-selenocysteine + H2O <=> Pyruvate + Ammonia + Methaneselenol (R09366, EC 4.4.1.1). Catalysed by cystathionine gamma-lyase: KO02_07550.
- Selenohomocysteine => L-Selenomethionine. Selenohomocysteine + 5-Methyltetrahydropteroyltri-L-glutamate <=> L-Selenomethionine + Tetrahydropteroyltri-L-glutamate (R09365, EC 2.1.1.14). Catalysed by 5-methyltetrahydropteroyltriglutamate--homocysteine methyltransferase: KO02_02235.
- L-Selenomethionine => Methaneselenol. L-Selenomethionine + H2O <=> Methaneselenol + Ammonia + 2-Oxobutanoate (R04770, EC 4.4.1.1, 4.4.1.11). Catalysed by cystathionine gamma-lyase: KO02_07550; methionine-gamma-lyase: KO02_16795.
- L-Selenomethionine => Selenomethionyl-tRNA(Met). ATP + L-Selenomethionine + tRNA(Met) <=> AMP + Diphosphate + Selenomethionyl-tRNA(Met) (R04773, EC 6.1.1.10). Catalysed by methionyl-tRNA synthetase: KO02_01335.
- Selenite => Hydrogen selenide. Hydrogen selenide + 3 NADP+ + 3 H2O <=> Selenite + 3 NADPH + 5 H+ (R03596, EC 1.8.1.9). Catalysed by thioredoxin reductase (NADPH): KO02_09700, KO02_14815.
- Methylselenic acid => Methaneselenol. 2 NADPH + 2 H+ + Methylselenic acid <=> 2 NADP+ + 2 H2O + Methaneselenol (R09372, EC 1.8.1.9). Catalysed by thioredoxin reductase (NADPH): KO02_09700, KO02_14815.

The pathway described above: Selenocompound metabolism - Sphingobacterium sp. ML3W
KEGG pathway sht00450
Class: Metabolism > Metabolism of other amino acids
